Path2Models BMID000000141167: Glyoxylate and dicarboxylate metabolism
Organism: Thermobifida fusca (strain YX)
28 reactions and 43 genes.
The model assigns no subsystems; reactions are grouped by the KEGG pathway of their KEGG reaction, so a group may be only a fragment of its pathway. Arrows are two-way because the pipeline did not curate directions.

1. isocitrate hydro-lyase (cis-aconitate-forming), EC 4.2.1.3
   H2O + cis-aconitate(3-) <=> isocitrate(3-)  (intracellular)
   Genes: acnA [Tfu_1925]

2. isocitrate glyoxylate-lyase (succinate-forming), EC 4.1.3.1
   isocitrate(3-) <=> succinate(2-) + glyoxylate  (intracellular)
   Genes: aceA [Tfu_1377]

3. acetyl-CoA:glyoxylate C-acetyltransferase (thioester-hydrolysing, carboxymethyl-forming), EC 2.3.3.9, 4.1.3.2
   H2O + acetyl-CoA(4-) + glyoxylate <=> H(+) + CoA + (S)-malate  (intracellular)
   Genes: aceB [Tfu_0819] or MetaCyc_GI42_835_MONOMER

4. (S)-malate:NAD+ oxidoreductase, EC 1.1.1.299, 1.1.1.37, 1.1.1.38
   H(+) + NADH(2-) + oxaloacetate <=> NAD(+) + (S)-malate  (intracellular)
   Genes: TFU_RS00460 [Tfu_0092] or MetaCyc_GI42_97_MONOMER

5. (R)-Glycerate:NAD+ oxidoreductase, EC 1.1.1.-, 1.1.1.60
   H(+) + NADH(2-) + 2-hydroxy-3-oxopropanoate <=> D-glycerate + NAD(+)  (intracellular)
   Genes: TFU_RS06305 [Tfu_1265] or MetaCyc_GI42_1279_MONOMER

6. ATP:(R)-glycerate 3-phosphotransferase, EC 2.7.1.31
   H(+) + 3-phospho-D-glycerate + ADP <=> D-glycerate + ATP  (intracellular)
   Genes: TFU_RS05045 [Tfu_1010] or MetaCyc_GI42_1028_MONOMER

7. (R)-Glycerate:NADP+ oxidoreductase, EC 1.1.1.60
   H(+) + 2-hydroxy-3-oxopropanoate + NADPH <=> D-glycerate + NADP(+)  (intracellular)
   Genes: TFU_RS06305 [Tfu_1265] or MetaCyc_GI42_1279_MONOMER

8. glycolate:NADP+ oxidoreductase, EC 1.1.1.26, 1.1.1.79
   H(+) + NADPH + glyoxylate <=> glycolate + NADP(+)  (intracellular)
   Genes: mftD [Tfu_2980]

9. Glycolate:oxygen 2-oxidoreductase, EC 1.1.3.-, 1.1.3.15
   hydrogen peroxide + glyoxylate <=> glycolate + dioxygen  (intracellular)
   Genes: mftD [Tfu_2980]

10. Glycolate:NAD+ oxidoreductase, EC 1.1.1.26, 1.1.1.29, 1.1.1.79
   H(+) + NADH(2-) + glyoxylate <=> glycolate + NAD(+)  (intracellular)
   Genes: mftD [Tfu_2980]

11. glycolate:acceptor 2-oxidoreductase, EC 1.1.99.14
   AH2 + glyoxylate <=> glycolate + an oxidized electron acceptor  (intracellular)
   Genes: mftD [Tfu_2980]

12. 2-Phosphoglycolate phosphohydrolase, EC 3.1.3.18
   H2O + 2-phosphonatoglycolate(3-) <=> glycolate + phosphate  (intracellular)
   Genes: MetaCyc_GI42_1518_MONOMER

13. glycine synthase, EC 1.4.4.2, 1.8.1.4, 2.1.2.10
   glycine + (6S)-5,6,7,8-tetrahydrofolate + NAD(+) <=> NADH(2-) + CO(2) + NH4(+) + (6R)-5,10-methylenetetrahydrofolate  (intracellular)
   Genes: gcvH [Tfu_2352] or gcvT [Tfu_2351] or MetaCyc_GI42_2374_MONOMER

14. Formate:NAD+ oxidoreductase, EC 1.2.1.2
   formate + NAD(+) <=> NADH(2-) + CO(2)  (intracellular)
   Genes: MetaCyc_GI42_1741_MONOMER

15. 5,10-Methylenetetrahydrofolate:glycine hydroxymethyltransferase, EC 2.1.2.1
   (6R)-5,10-methylenetetrahydrofolate + H2O + glycine <=> L-serine + (6S)-5,6,7,8-tetrahydrofolate  (intracellular)
   Genes: glyA [Tfu_2353] or gcvT [Tfu_2351] or MetaCyc_GI42_2376_MONOMER

16. L-Serine:glyoxylate aminotransferase, EC 2.6.1.45
   L-serine + glyoxylate <=> glycine + 3-hydroxypyruvate  (intracellular)
   Genes: glyA [Tfu_2353]

17. 10-Formyltetrahydrofolate amidohydrolase, EC 3.5.1.10
   H2O + 10-formyltetrahydrofolate(2-) <=> H(+) + formate + (6S)-5,6,7,8-tetrahydrofolate  (intracellular)
   Genes: purU [Tfu_2356] or MetaCyc_GI42_2379_MONOMER

18. L-Glutamate:ammonia ligase (ADP-forming), EC 6.3.1.2
   H(+) + L-glutamine zwitterion + ADP + phosphate <=> NH4(+) + ATP + L-glutamate  (intracellular)
   Genes: TFU_RS04905 [Tfu_0982] or glnA [Tfu_0988] or MetaCyc_GI42_1000_MONOMER or MetaCyc_GI42_1006_MONOMER

19. hydrogen-peroxide:hydrogen-peroxide oxidoreductase, EC 1.11.1.21, 1.11.1.6
   2 H2O + dioxygen <=> 2 hydrogen peroxide  (intracellular)
   Genes: TFU_RS08125 [Tfu_1649] or MetaCyc_GI42_904_MONOMER or MetaCyc_GI42_1653_MONOMER

20. 4-hydroxy-2-oxoglutarate glyoxylate-lyase (pyruvate-forming), EC 4.1.1.3, 4.1.2.14, 4.1.3.16
   pyruvate + glyoxylate <=> 4-hydroxy-2-oxoglutarate(2-)  (intracellular)
   Genes: TFU_RS00935 [Tfu_0188]

21. citrate hydro-lyase (cis-aconitate-forming), EC 4.2.1.3, 4.2.1.4
   H2O + cis-aconitate(3-) <=> citrate  (intracellular)
   Genes: acnA [Tfu_1925] or MetaCyc_GI42_1929_MONOMER

22. acetyl-CoA:oxaloacetate C-acetyltransferase (thioester-hydrolysing), EC 2.3.3.1, 2.3.3.3, 4.1.3.7
   H2O + acetyl-CoA(4-) + oxaloacetate <=> H(+) + CoA + citrate  (intracellular)
   Genes: TFU_RS01230 [Tfu_0247] or TFU_RS01690 [Tfu_0341] or TFU_RS06405 [Tfu_1285] or TFU_RS06545 [Tfu_1313] or MetaCyc_GI42_254_MONOMER

23. Acetyl-CoA:acetyl-CoA C-acetyltransferase, EC 2.3.1.16, 2.3.1.9
   CoA + acetoacetyl-CoA(4-) <=> 2 acetyl-CoA(4-)  (intracellular)
   Genes: TFU_RS01260 [Tfu_0253] or TFU_RS02175 [Tfu_0436] or TFU_RS07525 [Tfu_1520] or TFU_RS11895 [Tfu_2394]

24. (R)-Methylmalonyl-CoA CoA-carbonylmutase, EC 5.4.99.2
   succinyl-CoA(5-) <=> (R)-methylmalonyl-CoA(5-)  (intracellular)
   Genes: TFU_RS13740 [Tfu_2761] or scpA [Tfu_2762] or icmF [Tfu_2811]

25. Methylmalonyl-CoA epimerase, EC 5.1.99.1
   (R)-methylmalonyl-CoA(5-) <=> (S)-methylmalonyl-CoA(5-)  (intracellular)
   Genes: mce [Tfu_2395]

26. Propanoyl-CoA:carbon-dioxide ligase (ADP-forming), EC 6.4.1.3
   H(+) + (S)-methylmalonyl-CoA(5-) + ADP + phosphate <=> ATP + bicarbonate + propionyl-CoA(4-)  (intracellular)
   Genes: TFU_RS12700 [Tfu_2555]

27. (2S)-ethylmalonyl-CoA epimerase, EC 5.1.99.1
   (2S)-ethylmalonyl-CoA <=> (S)-ethylmalonyl-CoA  (intracellular)
   Genes: mce [Tfu_2395]

28. (3R)-3-Hydroxybutanoyl-CoA hydro-lyase, EC 1.1.1.36, 4.2.1.55
   H2O + crotonoyl-CoA(4-) <=> (R)-3-hydroxybutanoyl-CoA(4-)  (intracellular)